Cardiolipin Biosynthesis CL(15:0/16:0/21:0/25:0) (SMP0279146)

Organism: Mus musculus
Category: Metabolite Pathway / Metabolic

Description:
Cardiolipin (CL) is an important component of the inner mitochondrial membrane where it constitutes about 20% of the total lipid composition. It is essential for the optimal function of numerous enzymes that are involved in mitochondrial energy metabolism (Wikipedia). Cardiolipin biosynthesis occurs mainly in the mitochondria, but there also exists an alternative synthesis route for CDP-diacylglycerol that takes place in the endoplasmic reticulum. This second route may supplement this pathway. All membrane-localized enzymes are coloured dark green in the image. First, dihydroxyacetone phosphate (or glycerone phosphate) from glycolysis is used by the cytosolic enzyme glycerol-3-phosphate dehydrogenase [NAD(+)] to synthesize sn-glycerol 3-phosphate. Second, the mitochondrial outer membrane enzyme glycerol-3-phosphate acyltransferase esterifies an acyl-group to the sn-1 position of sn-glycerol 3-phosphate to form 1-acyl-sn-glycerol 3-phosphate (lysophosphatidic acid or LPA). Third, the enzyme 1-acyl-sn-glycerol-3-phosphate acyltransferase converts LPA into phosphatidic acid (PA or 1,2-diacyl-sn-glycerol 3-phosphate) by esterifying an acyl-group to the sn-2 position of the glycerol backbone. PA is then transferred to the inner mitochondrial membrane to continue cardiolipin synthesis. Fourth, magnesium-dependent phosphatidate cytidylyltransferase catalyzes the conversion of PA into CDP-diacylglycerol. Fifth, CDP-diacylglycerol--glycerol-3-phosphate 3-phosphatidyltransferase synthesizes phosphatidylglycerophosphate (PGP). Sixth, phosphatidylglycerophosphatase and protein-tyrosine phosphatase dephosphorylates PGP to form phosphatidylglycerol (PG). Last, cardiolipin synthase catalyzes the synthesis of cardiolipin by transferring a phosphatidyl group from a second CDP-diacylglycerol to PG. It requires a divalent metal cation cofactor.

References:
PMID 3027100, PMID 3755721, PMID 3015943, PMID 1721057, PMID 16682971, PMID 16141072